KBase model GCF_000023145.1: One carbon pool by folate
Organism: Corynebacterium kroppenstedtii DSM 44385
8 reactions and 5 genes.
The model file names no subsystems; reactions are grouped by the subsystem or pathway that their identifiers have in BiGG, VMH, KEGG or MetaCyc, so a group may be only a fragment of its pathway.

reaction | equation | compartment | EC | gene rule | PMID
rxn00910_c0: 5-methyltetrahydrofolate:NADP+ oxidoreductase | NADP + 5-Methyltetrahydrofolate <=> NADPH + H+ + 5-10-Methylenetetrahydrofolate | cytosol | 1.5.1.20 | CKROP_RS03610 | -
rxn00907_c0: 5,10-methylenetetrahydrofolate:NADP+ oxidoreductase | NADP + 5-10-Methylenetetrahydrofolate <=> NADPH + 5-10-Methenyltetrahydrofolate | cytosol | 1.5.1.5 | CKROP_RS07810 | -
rxn01211_c0: 5,10-Methenyltetrahydrofolate 5-hydrolase(decyclizing) | H2O + 5-10-Methenyltetrahydrofolate <=> H+ + 10-Formyltetrahydrofolate | cytosol | 3.5.4.9 | CKROP_RS03020 or CKROP_RS07810 | -
rxn00690_c0: Formate:tetrahydrofolate ligase (ADP-forming) | ATP + Formate + Tetrahydrofolate <=> ADP + Phosphate + 10-Formyltetrahydrofolate | cytosol | 6.3.4.3 | CKROP_RS03020 | -
rxn04954_c0: 5-methyltetrahydrofolate:NAD+ oxidoreductase | NAD + 5-Methyltetrahydrofolate <=> NADH + H+ + 5-10-Methylenetetrahydrofolate | cytosol | 1.5.1.20 | CKROP_RS03610 | -
rxn01653_c0: 5-Formyltetrahydrofolate cyclo-ligase (ADP-forming) | ATP + 5-Formyltetrahydrofolate => ADP + Phosphate + 5-10-Methenyltetrahydrofolate | cytosol | 6.3.3.2 | CKROP_RS10555 | -
rxn00686_c0: 5,6,7,8-Tetrahydrofolate:NADP+ oxidoreductase | NADP + Tetrahydrofolate <=> NADPH + H+ + Dihydrofolate | cytosol | 1.5.1.3 | CKROP_RS02265 | -
rxn01602_c0: Dihydrofolate:NADP+ oxidoreductase | NADP + Dihydrofolate <=> NADPH + H+ + Folate | cytosol | 1.5.1.3 | CKROP_RS02265 | -

Genes: CKROP_RS03610, CKROP_RS07810, CKROP_RS03020, CKROP_RS10555, CKROP_RS02265